Path2Models BMID000000142287: Limonene and pinene degradation
Organism: Xanthomonas citri subsp. citri Aw12879
3 reactions and 4 genes.
The model assigns no subsystems; reactions are grouped by the KEGG pathway of their KEGG reaction, so a group may be only a fragment of its pathway. Arrows are two-way because the pipeline did not curate directions.

- H2O + perillyl aldehyde + NAD(+) <=> 2 H(+) + NADH(2-) + perillate in the intracellular. Aldehyde:NAD+ oxidoreductase (EC 1.2.1.3), encoded by XCAW_00057 or XCAW_00518 or XCAW_02596. KEGG R06366.
- 3-Hydroxy-2,6-dimethyl-5-methylene-heptanoyl-CoA <=> trans-2-Methyl-5-isopropylhexa-2,5-dienoyl-CoA + H2O in the intracellular. trans-2-Methyl-5-isopropylhexa-2,5-dienoyl-CoA hydro-lyase (EC 4.2.1.17), encoded by XCAW_03030. KEGG R06412.
- 3-Hydroxy-2,6-dimethyl-5-methylene-heptanoyl-CoA <=> cis-2-Methyl-5-isopropylhexa-2,5-dienoyl-CoA + H2O in the intracellular. cis-2-Methyl-5-isopropylhexa-2,5-dienoyl-CoA hydro-lyase (EC 4.2.1.17), encoded by XCAW_03030. KEGG R06411.